Path2Models BMID000000140763: Phenylalanine, tyrosine and tryptophan biosynthesis
Organism: Salinispora arenicola (strain CNS-205)
30 reactions and 48 genes.
The model assigns no subsystems; reactions are grouped by the KEGG pathway of their KEGG reaction, so a group may be only a fragment of its pathway. Arrows are two-way because the pipeline did not curate directions.

reaction | equation | compartment | EC | gene rule | PMID
MNXR5139_i: L-serine hydro-lyase [adding 1-C-(indol-3-yl)glycerol 3-phosphate; L-tryptophan and glyceraldehyde-3-phosphate-forming] | H2O + D-glyceraldehyde 3-phosphate + L-tryptophan zwitterion ⇌ L-serine + (1S,2R)-1-C-(indol-3-yl)glycerol 3-phosphate(2-) | intracellular | 4.2.1.20 | Sare_3061 or Sare_3395 or Sare_3396 or MetaCyc_GH66_3096_MONOMER or MetaCyc_GH66_3432_MONOMER or MetaCyc_GH66_3433_MONOMER | -
MNXR5141_i: (1S,2R)-1-C-(indol-3-yl)glycerol 3-phosphate D-glyceraldehyde-3-phosphate-lyase | indole + D-glyceraldehyde 3-phosphate ⇌ (1S,2R)-1-C-(indol-3-yl)glycerol 3-phosphate(2-) | intracellular | 4.1.2.8, 4.2.1.20 | Sare_3395 or MetaCyc_GH66_3096_MONOMER or MetaCyc_GH66_3432_MONOMER or MetaCyc_GH66_3433_MONOMER | -
MNXR3091_i: 1-(2-Carboxyphenylamino)-1-deoxy-D-ribulose-5-phosphate carboxy-lyase(cyclizing) | H(+) + 1-(2-carboxylatophenylamino)-1-deoxy-D-ribulose 5-phosphate(3-) ⇌ CO(2) + H2O + (1S,2R)-1-C-(indol-3-yl)glycerol 3-phosphate(2-) | intracellular | 4.1.1.48 | Sare_3397 or MetaCyc_GH66_3434_MONOMER | -
MNXR4404_i: prephenate hydro-lyase (decarboxylating; phenylpyruvate-forming) | H(+) + prephenate ⇌ CO(2) + H2O + keto-phenylpyruvate | intracellular | 1.3.1.12, 4.2.1.51, 4.2.1.91 | Sare_5032 or MetaCyc_GH66_5093_MONOMER | -
MNXR8552_i: L-arogenate hydro-lyase (decarboxylating; L-phenylalanine-forming) | H(+) + L-arogenate(1-) ⇌ CO(2) + H2O + L-phenylalanine | intracellular | 4.2.1.51, 4.2.1.91 | Sare_5032 | -
MNXR4402_i: Prephenate:NAD+ oxidoreductase(decarboxylating) | prephenate + NAD(+) ⇌ NADH(2-) + CO(2) + 3-(4-hydroxyphenyl)pyruvate | intracellular | 1.3.1.12, 1.3.1.43, 1.3.1.52 | Sare_4139 or MetaCyc_GH66_4189_MONOMER | -
MNXR32524_i: L-tyrosine:2-oxoglutarate aminotransferase | 2-oxoglutarate + L-tyrosine zwitterion ⇌ 3-(4-hydroxyphenyl)pyruvate + L-glutamate | intracellular | 2.6.1.1, 2.6.1.5, 2.6.1.57, 2.6.1.9 | Sare_3421 or Sare_3922 or Sare_4682 | -
MNXR4403_i: Prephenate:NADP+ oxidoreductase(decarboxylating) | CO(2) + 3-(4-hydroxyphenyl)pyruvate + NADPH ⇌ NADP(+) + prephenate | intracellular | 1.3.1.13, 1.3.1.43 | Sare_4139 or MetaCyc_GH66_4189_MONOMER | -
MNXR55917_i: Shikimate:NADP+ 3-oxidoreductase | H(+) + NADPH + 3-Dehydroshikimate ⇌ NADP(+) + shikimate | intracellular | 1.1.1.25, 1.1.1.282 | Sare_1274 or Sare_1822 or MetaCyc_GH66_1850_MONOMER or MetaCyc_GH66_1297_MONOMER | -
MNXR4842_i: ATP:shikimate 3-phosphotransferase | H(+) + 3-phosphoshikimate + ADP ⇌ ATP + shikimate | intracellular | 2.7.1.71 | Sare_1839 or MetaCyc_GH66_1867_MONOMER | -
MNXR59365_i: Shikimate:pyrroloquinoline-quinone 3-oxidoreductase | 3-Dehydroshikimate + pyrroloquinoline quinol(3-) ⇌ pyrroloquinoline quinone + shikimate | intracellular | 1.1.5.8, 1.1.99.25 | Sare_1274 or Sare_1822 | -
MNXR56274_i: shikimate:NAD+ 3-oxidoreductase | H(+) + NADH(2-) + 3-Dehydroshikimate ⇌ shikimate + NAD(+) | intracellular | 1.1.1.-, 1.1.1.25, 1.1.1.282 | Sare_1274 or Sare_1822 | -
MNXR7121_i: L-phenylalanine:NAD+ oxidoreductase (deaminating) | H2O + NAD(+) + L-phenylalanine ⇌ H(+) + NADH(2-) + NH4(+) + keto-phenylpyruvate | intracellular | 1.4.1.20, 1.4.1.9 | Sare_3421 or Sare_3922 or Sare_4682 | -
MNXR729_i: chorismate pyruvate-lyase (amino-accepting; anthranilate-forming) | H(+) + anthranilate + H2O + pyruvate ⇌ NH4(+) + chorismate(2-) | intracellular | 4.1.3.27 | Sare_3400 | -
MNXR1160_i: 5-O-(1-Carboxyvinyl)-3-phosphoshikimate phosphate-lyase (chorismate-forming) | chorismate(2-) + phosphate ⇌ 5-O-(1-carboxylatovinyl)-3-phosphonatoshikimate | intracellular | 4.2.3.5 | Sare_1838 or MetaCyc_GH66_1866_MONOMER | -
MNXR4464_i: Phosphoenolpyruvate:3-phosphoshikimate 5-O-(1-carboxyvinyl)-transferase | 3-phosphoshikimate + phosphoenolpyruvate ⇌ 5-O-(1-carboxylatovinyl)-3-phosphonatoshikimate + phosphate | intracellular | 2.5.1.19 | Sare_3212 or Sare_4099 or MetaCyc_GH66_3248_MONOMER or MetaCyc_GH66_4147_MONOMER | -
MNXR32743_i: Chorismate pyruvate-lyase (amino-accepting) | H(+) + anthranilate + pyruvate + L-glutamate ⇌ chorismate(2-) + L-glutamine zwitterion | intracellular | 4.1.3.27 | Sare_3400 or MetaCyc_GH66_3437_MONOMER | -
MNXR1159_i: Chorismate pyruvatemutase | chorismate(2-) ⇌ prephenate | intracellular | 5.4.99.5 | Sare_4208 or MetaCyc_GH66_4258_MONOMER | -
MNXR10200_i: L-Phenylalanine:oxygen oxidoreductase (deaminating) | H2O + dioxygen + L-phenylalanine ⇌ NH4(+) + keto-phenylpyruvate + hydrogen peroxide | intracellular | 1.4.3.2 | Sare_3421 or Sare_3922 or Sare_4682 | -
MNXR14134_i: L-Tyrosine:oxygen oxidoreductase (deaminating) | H(+) + H2O + dioxygen + L-tyrosine zwitterion ⇌ H(+) + NH4(+) + 3-(4-hydroxyphenyl)pyruvate + hydrogen peroxide | intracellular | 1.4.3.2 | Sare_3421 or Sare_3922 or Sare_4682 | -
MNXR18726_i: L-tyrosine:pyruvate aminotransferase | pyruvate + L-tyrosine zwitterion ⇌ 3-(4-hydroxyphenyl)pyruvate + L-alanine zwitterion | intracellular | 2.6.1.58 | Sare_3421 or Sare_3922 or Sare_4682 | -
MNXR8072_i: L-phenylalanine:pyruvate aminotransferase | pyruvate + L-phenylalanine ⇌ keto-phenylpyruvate + L-alanine zwitterion | intracellular | 2.6.1.58 | Sare_3421 or Sare_3922 or Sare_4682 | -
MNXR32168_i: L-Phenylalanine:2-oxoglutarate aminotransferase | 2-oxoglutarate + L-phenylalanine ⇌ keto-phenylpyruvate + L-glutamate | intracellular | 2.6.1.1, 2.6.1.24, 2.6.1.42, 2.6.1.5, 2.6.1.57, 2.6.1.58, 2.6.1.60, 2.6.1.7, 2.6.1.9 | Sare_3421 or Sare_3922 or Sare_4682 | -
MNXR5140_i: L-serine hydro-lyase (adding indole; L-tryptophan-forming) | H2O + L-tryptophan zwitterion ⇌ indole + L-serine | intracellular | 4.2.1.122, 4.2.1.20 | Sare_3061 or Sare_3396 or Sare_3395 or MetaCyc_GH66_3096_MONOMER or MetaCyc_GH66_3432_MONOMER or MetaCyc_GH66_3433_MONOMER | -
MNXR1486_i: Phosphoenolpyruvate:D-erythrose-4-phosphate C-(1-carboxyvinyl)transferase (phosphate hydrolysing, 2-carboxy-2-oxoethyl-forming) | H2O + D-erythrose 4-phosphate(2-) + phosphoenolpyruvate ⇌ 7-phospho-2-dehydro-3-deoxy-D-arabino-heptonate + phosphate | intracellular | 2.5.1.54, 4.1.2.15 | Sare_3483 or Sare_3950 or MetaCyc_GH66_1277_MONOMER or MetaCyc_GH66_3520_MONOMER or MetaCyc_GH66_3997_MONOMER | -
MNXR1594_i: 2-Dehydro-3-deoxy-D-arabino-heptonate 7-phosphate phosphate-lyase (cyclyzing) | (-)-3-dehydroquinate + phosphate ⇌ 7-phospho-2-dehydro-3-deoxy-D-arabino-heptonate | intracellular | 4.2.3.4, 4.6.1.3 | Sare_1840 or Sare_2489 or MetaCyc_GH66_1276_MONOMER or MetaCyc_GH66_1868_MONOMER or MetaCyc_GH66_2522_MONOMER | -
MNXR55047_i: N-(5-Phospho-D-ribosyl)anthranilate:pyrophosphate phosphoribosyl-transferase | anthranilate + 5-phosphoribosyl diphosphate ⇌ diphosphate(3-) + N-(5-phosphonato-beta-D-ribosyl)anthranilate | intracellular | 2.4.2.18 | Sare_3530 or MetaCyc_GH66_3567_MONOMER | -
MNXR4422_i: N-(5-Phospho-beta-D-ribosyl)anthranilate ketol-isomerase | N-(5-phosphonato-beta-D-ribosyl)anthranilate ⇌ 1-(2-carboxylatophenylamino)-1-deoxy-D-ribulose 5-phosphate(3-) | intracellular | 5.3.1.24 | Sare_3416 or MetaCyc_GH66_3453_MONOMER | -
MNXR55233_i: 3-Dehydroquinate hydro-lyase | H2O + 3-Dehydroshikimate ⇌ (-)-3-dehydroquinate | intracellular | 4.2.1.10 | Sare_1841 or MetaCyc_GH66_1300_MONOMER or MetaCyc_GH66_1869_MONOMER | -
MNXR55234_i: 3-dehydroshikimate hydro-lyase | 3-Dehydroshikimate ⇌ H2O + 3,4-dihydroxybenzoate | intracellular | 4.2.1.118 | - | -